Pathway: Biosynthesis of nucleotide sugars - Azospirillum sp. B510
KEGG pathway azl01250
Organism: Azospirillum sp. B510 (Prokaryotes > Bacteria > Alphaproteobacteria > Azospirillum)
Genes are placed on KEGG's reference pathway by orthology. The organism may not use every step.
Only part of this genome's gene assignments is listed here.
Class: Pathway map

## UDP-MurNAc biosynthesis, Fru-6P => UDP-MurNAc (module M00995, complete in this genome)
Step 1: D-Fructose 6-phosphate => D-Glucosamine 6-phosphate. L-Glutamine + D-Fructose 6-phosphate <=> L-Glutamate + D-Glucosamine 6-phosphate (R00768, EC 2.6.1.16). Catalysed by glutamine---fructose-6-phosphate transaminase (isomerizing): glmS (AZL_a07270), glmS (AZL_b05010).
Step 2: D-Glucosamine 6-phosphate => alpha-D-Glucosamine 1-phosphate. alpha-D-Glucosamine 1-phosphate <=> D-Glucosamine 6-phosphate (R02060, EC 5.4.2.10). Catalysed by phosphoglucosamine mutase: glmM (AZL_e01250).
Step 3: alpha-D-Glucosamine 1-phosphate => N-Acetyl-alpha-D-glucosamine 1-phosphate. Acetyl-CoA + alpha-D-Glucosamine 1-phosphate <=> CoA + N-Acetyl-alpha-D-glucosamine 1-phosphate (R05332, EC 2.3.1.157). Catalysed by bifunctional UDP-N-acetylglucosamine pyrophosphorylase / glucosamine-1-phosphate N-acetyltransferase: glmU (AZL_a07260).
Step 4: N-Acetyl-alpha-D-glucosamine 1-phosphate => UDP-N-acetyl-alpha-D-glucosamine. UTP + N-Acetyl-alpha-D-glucosamine 1-phosphate <=> Diphosphate + UDP-N-acetyl-alpha-D-glucosamine (R00416, EC 2.7.7.23). Catalysed by bifunctional UDP-N-acetylglucosamine pyrophosphorylase / glucosamine-1-phosphate N-acetyltransferase: glmU.
Step 5: UDP-N-acetyl-alpha-D-glucosamine => UDP-N-acetyl-3-(1-carboxyvinyl)-D-glucosamine. Phosphoenolpyruvate + UDP-N-acetyl-alpha-D-glucosamine <=> UDP-N-acetyl-3-(1-carboxyvinyl)-D-glucosamine + Orthophosphate (R00660, EC 2.5.1.7). Catalysed by UDP-N-acetylglucosamine 1-carboxyvinyltransferase: murA (AZL_021950).
Step 6: UDP-N-acetyl-3-(1-carboxyvinyl)-D-glucosamine => UDP-N-acetylmuramate. UDP-N-acetylmuramate + NAD+ <=> UDP-N-acetyl-3-(1-carboxyvinyl)-D-glucosamine + NADH + H+ (R03191, EC 1.3.1.98). Catalysed by UDP-N-acetylmuramate dehydrogenase: murB (AZL_020840). Alternatively: UDP-N-acetylmuramate + NADP+ <=> UDP-N-acetyl-3-(1-carboxyvinyl)-D-glucosamine + NADPH + H+ (R03192, EC 1.3.1.98). Catalysed by UDP-N-acetylmuramate dehydrogenase: murB.

## ADP-LDmanHep biosynthesis, sedoheptulose-7P => ADP-LDmanHep (module M00064, complete in this genome)
Step 1: Sedoheptulose 7-phosphate <=> D-glycero-beta-D-manno-Heptose 7-phosphate (R05645, EC 5.3.1.28). Catalysed by D-sedoheptulose 7-phosphate isomerase: gmhA (AZL_f01620).
Step 2: D-glycero-beta-D-manno-Heptose 7-phosphate => D-glycero-beta-D-manno-Heptose 1,7-bisphosphate. ATP + D-glycero-beta-D-manno-Heptose 7-phosphate <=> ADP + D-glycero-beta-D-manno-Heptose 1,7-bisphosphate (R05646, EC 2.7.1.167). Catalysed by D-beta-D-heptose 7-phosphate kinase / D-beta-D-heptose 1-phosphate adenosyltransferase: rfaE (AZL_025050).
Step 3: D-glycero-beta-D-manno-Heptose 1,7-bisphosphate => D-glycero-beta-D-manno-Heptose 1-phosphate. D-glycero-beta-D-manno-Heptose 1,7-bisphosphate + H2O <=> D-glycero-beta-D-manno-Heptose 1-phosphate + Orthophosphate (R05647, EC 3.1.3.82). Catalysed by D-glycero-D-manno-heptose 1,7-bisphosphate phosphatase: gmhB (AZL_014410), gmhB (AZL_f01270).
Step 4: D-glycero-beta-D-manno-Heptose 1-phosphate => ADP-D-glycero-beta-D-manno-heptose. ATP + D-glycero-beta-D-manno-Heptose 1-phosphate <=> Diphosphate + ADP-D-glycero-beta-D-manno-heptose (R05644, EC 2.7.7.70). Catalysed by D-beta-D-heptose 7-phosphate kinase / D-beta-D-heptose 1-phosphate adenosyltransferase: rfaE.
Step 5: ADP-D-glycero-beta-D-manno-heptose <=> ADP-L-glycero-beta-D-manno-heptose (R05176, EC 5.1.3.20). Catalysed by ADP-L-glycero-D-manno-heptose 6-epimerase: rfaD (AZL_022310).

## dTDP-L-Rha biosynthesis, Glc-1P => dTDP-L-Rha (module M00793, complete in this genome)
Step 1: D-Glucose 1-phosphate => dTDP-glucose. dTTP + D-Glucose 1-phosphate <=> Diphosphate + dTDP-glucose (R02328, EC 2.7.7.24). Catalysed by glucose-1-phosphate thymidylyltransferase: rfbA (AZL_f01810).
Step 2: dTDP-glucose => dTDP-4-oxo-6-deoxy-D-glucose. dTDP-glucose <=> dTDP-4-oxo-6-deoxy-D-glucose + H2O (R06513, EC 4.2.1.46). Catalysed by dTDP-glucose 4,6-dehydratase: rfbB (AZL_d02520), rfbB (AZL_f01790).
Step 3: dTDP-4-oxo-6-deoxy-D-glucose <=> dTDP-4-dehydro-beta-L-rhamnose (R06514, EC 5.1.3.13). Catalysed by dTDP-4-dehydrorhamnose 3,5-epimerase: AZL_f00350, rfbC (AZL_f01780).
Step 4: dTDP-4-dehydro-beta-L-rhamnose => dTDP-L-rhamnose. dTDP-L-rhamnose + NADP+ <=> dTDP-4-dehydro-beta-L-rhamnose + NADPH + H+ (R02777, EC 1.1.1.133). Catalysed by dTDP-4-dehydrorhamnose reductase: AZL_f01390, rfbD (AZL_f01800).

## GDP-Man biosynthesis, Fru-6P => GDP-Man (module M01000, complete in this genome)
Step 1: D-Fructose 6-phosphate <=> D-Mannose 6-phosphate. D-Mannose 6-phosphate <=> D-Fructose 6-phosphate (R00772, EC 5.3.1.8). Catalysed by mannose-1-phosphate guanylyltransferase / mannose-6-phosphate isomerase: manC (AZL_f01870).
Step 2: D-Mannose 6-phosphate <=> D-Mannose 1-phosphate (R01818, EC 5.4.2.8). Catalysed by phosphomannomutase: manB (AZL_d00330).
Step 3: D-Mannose 1-phosphate => GDP-mannose. GTP + D-Mannose 1-phosphate <=> Diphosphate + GDP-mannose (R00885, EC 2.7.7.13). Catalysed by mannose-1-phosphate guanylyltransferase / mannose-6-phosphate isomerase: manC.

## GDP-L-Fuc biosynthesis, GDP-Man => GDP-L-Fuc (module M01016, complete in this genome)
Step 1: GDP-mannose => GDP-4-dehydro-6-deoxy-D-mannose. GDP-mannose <=> GDP-4-dehydro-6-deoxy-D-mannose + H2O (R00888, EC 4.2.1.47). Catalysed by GDPmannose 4,6-dehydratase: gmd (AZL_f01050), gmd (AZL_f01060).
Step 2: GDP-4-dehydro-6-deoxy-D-mannose => GDP-L-fucose. GDP-L-fucose + NADP+ <=> GDP-4-dehydro-6-deoxy-D-mannose + NADPH + H+ (R05692, EC 1.1.1.271). Catalysed by GDP-L-fucose synthase: fcl (AZL_d02510), fcl (AZL_f00440), fcl (AZL_f01640).

## UDP-GlcA/GalA biosynthesis, UDP-Glc => UDP-GlcA => UDP-GalA (module M00999, complete in this genome)
Step 1: UDP-glucose => UDP-glucuronate. UDP-glucose + H2O + 2 NAD+ <=> UDP-glucuronate + 2 NADH + 2 H+ (R00286, EC 1.1.1.22). Catalysed by UDPglucose 6-dehydrogenase: ugd (AZL_d00320).
Step 2: UDP-glucuronate <=> UDP-D-galacturonate (R01385, EC 5.1.3.6). Catalysed by UDP-glucuronate 4-epimerase: AZL_021990.

## CMP-KDO biosynthesis, ribulose-5P => CMP-KDO (module M00063, partly present)
Step 1: D-Ribulose 5-phosphate => D-Arabinose 5-phosphate. D-Arabinose 5-phosphate <=> D-Ribulose 5-phosphate (R01530, EC 5.3.1.13). Catalysed by arabinose-5-phosphate isomerase: AZL_001050.
Step 2: D-Arabinose 5-phosphate => 3-Deoxy-D-manno-octulosonate 8-phosphate. 3-Deoxy-D-manno-octulosonate 8-phosphate + Orthophosphate <=> Phosphoenolpyruvate + D-Arabinose 5-phosphate + H2O (R03254, EC 2.5.1.55). Catalysed by 2-dehydro-3-deoxyphosphooctonate aldolase (KDO 8-P synthase): kdsA (AZL_013740).
Step 3: 3-Deoxy-D-manno-octulosonate 8-phosphate => 3-Deoxy-D-manno-octulosonate. Reaction R03350.
Step 4: 3-Deoxy-D-manno-octulosonate => CMP-3-deoxy-D-manno-octulosonate. CTP + 3-Deoxy-D-manno-octulosonate <=> Diphosphate + CMP-3-deoxy-D-manno-octulosonate (R03351, EC 2.7.7.38). Catalysed by 3-deoxy-manno-octulosonate cytidylyltransferase (CMP-KDO synthetase): kdsB (AZL_004340).

## GDP-DDmanHep biosynthesis, sedoheptulose-7P => GDP-DDmanHep (module M01028, partly present)
Step 1: Sedoheptulose 7-phosphate <=> D-glycero-alpha-D-manno-Heptose 7-phosphate (R09769, EC 5.3.1.28). Catalysed by D-sedoheptulose 7-phosphate isomerase: gmhA.
Step 2: D-glycero-alpha-D-manno-Heptose 7-phosphate => D-glycero-alpha-D-manno-Heptose 1,7-bisphosphate. D-glycero-alpha-D-manno-Heptose 7-phosphate + ATP <=> D-glycero-alpha-D-manno-Heptose 1,7-bisphosphate + ADP (R09770, EC 2.7.1.168). Catalysed by D-glycero-alpha-D-manno-heptose-7-phosphate kinase: AZL_f00470.
Step 3: D-glycero-alpha-D-manno-Heptose 1,7-bisphosphate => D-glycero-alpha-D-manno-Heptose 1-phosphate. D-glycero-alpha-D-manno-Heptose 1,7-bisphosphate + H2O <=> D-glycero-alpha-D-manno-Heptose 1-phosphate + Orthophosphate (R09771, EC 3.1.3.83). Catalysed by D-glycero-D-manno-heptose 1,7-bisphosphate phosphatase: gmhB.
Step 4: D-glycero-alpha-D-manno-Heptose 1-phosphate => GDP-D-glycero-alpha-D-manno-heptose. Reaction R09772.

## UDP-MurNAc biosynthesis, anhMurNAc => UDP-MurNAc (module M00996, partly present)
Step 1: 1,6-Anhydro-N-acetyl-beta-muramate => N-Acetylmuramic acid 6-phosphate. ATP + 1,6-Anhydro-N-acetyl-beta-muramate + H2O <=> ADP + N-Acetylmuramic acid 6-phosphate (R12755, EC 2.7.1.170). Catalysed by anhydro-N-acetylmuramic acid kinase: anmK (AZL_023790).
Step 2: N-Acetylmuramic acid 6-phosphate => N-Acetylmuramate. Reaction R11785.
Step 3: N-Acetylmuramate => N-Acetylmuramic acid alpha-1-phosphate. N-Acetylmuramate + ATP <=> N-Acetylmuramic acid alpha-1-phosphate + ADP (R11024, EC 2.7.1.221). Catalysed by N-acetylmuramate 1-kinase: AZL_027180.
Step 4: N-Acetylmuramic acid alpha-1-phosphate => UDP-N-acetylmuramate. N-Acetylmuramic acid alpha-1-phosphate + UTP <=> UDP-N-acetylmuramate + Diphosphate (R11025, EC 2.7.7.99). Catalysed by N-acetyl-alpha-D-muramate 1-phosphate uridylyltransferase: AZL_027190.

## UDP-Glc biosynthesis, Glc => UDP-Glc (module M00549, partly present)
Step 1: alpha-D-Glucose => alpha-D-Glucose 6-phosphate. ATP + alpha-D-Glucose <=> ADP + alpha-D-Glucose 6-phosphate (R01786, EC 2.7.1.2). Catalysed by glucokinase: glk (AZL_002850).
Step 2: alpha-D-Glucose 6-phosphate => D-Glucose 1-phosphate. Reaction R00959.
Step 3: D-Glucose 1-phosphate => UDP-glucose. UTP + D-Glucose 1-phosphate <=> Diphosphate + UDP-glucose (R00289, EC 2.7.7.9). Catalysed by UTP--glucose-1-phosphate uridylyltransferase: galU (AZL_d00310).

## CDP-Abe biosynthesis, Glc-1P => CDP-Abe (module M01030, partly present)
Step 1: D-Glucose 1-phosphate => CDP-glucose. CTP + D-Glucose 1-phosphate <=> Diphosphate + CDP-glucose (R00956, EC 2.7.7.33). Catalysed by glucose-1-phosphate cytidylyltransferase: AZL_f01360.
Step 2: CDP-glucose => CDP-4-dehydro-6-deoxy-D-glucose. CDP-glucose <=> CDP-4-dehydro-6-deoxy-D-glucose + H2O (R02426, EC 4.2.1.45). Catalysed by CDP-glucose 4,6-dehydratase: AZL_f01370.
Step 3: CDP-4-dehydro-6-deoxy-D-glucose => CDP-4-dehydro-3,6-dideoxy-D-glucose. Reaction R03391 or R03392.
Step 4: CDP-4-dehydro-3,6-dideoxy-D-glucose => CDP-abequose. Reaction R08711.

## UDP-QuiNAc biosynthesis, UDP-GlcNAc => UDP-QuiNAc (module M01009, partly present)
Step 1: UDP-N-acetyl-alpha-D-glucosamine => UDP-2-acetamido-4-dehydro-2,6-dideoxyglucose. Reaction R10266.
Step 2: UDP-2-acetamido-4-dehydro-2,6-dideoxyglucose => UDP-2-acetamido-2,6-dideoxy-alpha-D-glucose. UDP-2-acetamido-4-dehydro-2,6-dideoxyglucose + NADPH + H+ <=> UDP-2-acetamido-2,6-dideoxy-alpha-D-glucose + NADP+ (R12556, EC 1.1.1.426). Catalysed by UDP-N-acetyl-alpha-D-quinovosamine dehydrogenase: AZL_022200. Alternatively: UDP-2-acetamido-4-dehydro-2,6-dideoxyglucose + NADH + H+ <=> UDP-2-acetamido-2,6-dideoxy-alpha-D-glucose + NAD+ (R12760, EC 1.1.1.426). Catalysed by UDP-N-acetyl-alpha-D-quinovosamine dehydrogenase: AZL_022200.

## Further reactions
UDP-N-acetyl-alpha-D-glucosamine => UDP-2-acetamido-2,6-dideoxy-beta-L-arabino-hexos-4-ulose. UDP-N-acetyl-alpha-D-glucosamine <=> UDP-2-acetamido-2,6-dideoxy-beta-L-arabino-hexos-4-ulose + H2O (R09697, EC 4.2.1.115). Catalysed by UDP-N-acetylglucosamine 4,6-dehydratase: AZL_f00050.
UDP-N-acetyl-alpha-D-glucosamine => UDP-N-acetyl-2-amino-2-deoxy-D-glucuronate. UDP-N-acetyl-alpha-D-glucosamine + 2 NAD+ + H2O <=> UDP-N-acetyl-2-amino-2-deoxy-D-glucuronate + 2 NADH + 2 H+ (R00421, EC 1.1.1.136). Catalysed by UDP-N-acetyl-D-glucosamine dehydrogenase: AZL_a06170, AZL_f01240.
UDP-glucuronate => UDP-D-xylose. UDP-glucuronate <=> UDP-D-xylose + CO2 (R01384, EC 4.1.1.35). Catalysed by UDP-glucuronate decarboxylase: rfbB (AZL_f01820).
UDP-N-acetyl-D-mannosamine => UDP-N-acetyl-D-mannosaminouronate. UDP-N-acetyl-D-mannosamine + 2 NAD+ + H2O <=> UDP-N-acetyl-D-mannosaminouronate + 2 NADH + 2 H+ (R03317, EC 1.1.1.336). Catalysed by UDP-N-acetyl-D-mannosaminuronic acid dehydrogenase: AZL_d02530.
UDP-glucose <=> UDP-alpha-D-galactose (R00291, EC 5.1.3.2). Catalysed by UDP-glucose 4-epimerase: galE (AZL_a07190), galE (AZL_c00870), galE (AZL_f01830).
D-Glucose 1-phosphate => ADP-glucose. ATP + D-Glucose 1-phosphate <=> Diphosphate + ADP-glucose (R00948, EC 2.7.7.27). Catalysed by glucose-1-phosphate adenylyltransferase: glgC (AZL_003050).
alpha-D-Glucose 6-phosphate <=> D-Fructose 6-phosphate (R13199, EC 5.3.1.9). Catalysed by glucose-6-phosphate isomerase: pgi (AZL_007010).
N-Acetyl-D-glucosamine => N-Acetyl-alpha-D-glucosamine 1-phosphate. N-Acetyl-D-glucosamine + ATP <=> N-Acetyl-alpha-D-glucosamine 1-phosphate + ADP (R08968, EC 2.7.1.162, 2.7.1.-). Catalysed by N-acetylmuramate 1-kinase: AZL_027180.
D-Fructose => D-Fructose 6-phosphate. ATP + D-Fructose <=> ADP + D-Fructose 6-phosphate (R00760, EC 2.7.1.4). Catalysed by fructokinase: scrK (AZL_005430), scrK (AZL_b04780), scrK (AZL_e02790).

## Modules complete in this genome
ADP-LDmanHep biosynthesis, sedoheptulose-7P => ADP-LDmanHep (M00064)
dTDP-L-Rha biosynthesis, Glc-1P => dTDP-L-Rha (M00793)
UDP-GlcNAc biosynthesis, prokaryotes, Fru-6P => UDP-GlcNAc (M00909)
UDP-MurNAc biosynthesis, Fru-6P => UDP-MurNAc (M00995)
GDP-L-Fuc biosynthesis, GDP-Man => GDP-L-Fuc (M01016)
UDP-GlcA/GalA biosynthesis, UDP-Glc => UDP-GlcA => UDP-GalA (M00999)
GDP-Man biosynthesis, Fru-6P => GDP-Man (M01000)
